One subsystem of blankName (QuantitativeBiology/ai-hackathon-humangem), a genome-scale metabolic model of Homo sapiens: 32 reactions and 15 genes.

1. MAR02305, EC 2.3.1.199
   H+ + malonyl-CoA + oleoyl-CoA → 3-oxo-11-cis-eicosenoyl-CoA + CO2 + CoA  (cytosol)
   Genes: ELOVL5 or ELOVL1 or ELOVL4 or ELOVL3 or ELOVL7 or ELOVL6 or ELOVL2
   Evidence: PMID 10970790

2. MAR02307, EC 1.1.1.330
   3-oxo-11-cis-eicosenoyl-CoA + H+ + NADPH → 3(S)-hydroxy-11-cis-eicosenoyl-CoA + NADP+  (cytosol)
   Genes: HSD17B12
   Evidence: PMID 10970790

3. MAR02309, EC 4.2.1.134
   3(S)-hydroxy-11-cis-eicosenoyl-CoA → H2O + trans,cis-2,11-eicosadienoyl-CoA  (cytosol)
   Genes: HACD3 or HIGD2A or HACD1 or HACD4 or HACD2
   Evidence: PMID 10970790

4. MAR02311, EC 1.3.1.93
   H+ + NADPH + trans,cis-2,11-eicosadienoyl-CoA → (11Z)-eicosenoyl-CoA + NADP+  (cytosol)
   Genes: TECR or TECRL
   Evidence: PMID 10970790

5. MAR02315, EC 2.3.1.199
   (11Z)-eicosenoyl-CoA + H+ + malonyl-CoA → 3-oxo-13cis-docosenoyl-CoA + CO2 + CoA  (cytosol)
   Genes: ELOVL5 or ELOVL1 or ELOVL4 or ELOVL3 or ELOVL7 or ELOVL6 or ELOVL2
   Evidence: PMID 10970790

6. MAR02317, EC 1.1.1.330
   3-oxo-13cis-docosenoyl-CoA + H+ + NADPH → 3(S)-hydroxy-13-cis-docosenoyl-CoA + NADP+  (cytosol)
   Genes: HSD17B12
   Evidence: PMID 10970790

7. MAR02319, EC 4.2.1.134
   3(S)-hydroxy-13-cis-docosenoyl-CoA → H2O + trans,cis-2,13-docosadienoyl-CoA  (cytosol)
   Genes: HACD3 or HIGD2A or HACD1 or HACD4 or HACD2
   Evidence: PMID 10970790

8. MAR02321, EC 1.3.1.93
   H+ + NADPH + trans,cis-2,13-docosadienoyl-CoA → (13Z)-docosenoyl-CoA + NADP+  (cytosol)
   Genes: TECR or TECRL
   Evidence: PMID 10970790

9. MAR02324, EC 2.3.1.199
   (13Z)-docosenoyl-CoA + H+ + malonyl-CoA → 3-oxo-cis-15-tetracosaenoyl-CoA + CO2 + CoA  (cytosol)
   Genes: ELOVL5 or ELOVL1 or ELOVL4 or ELOVL3 or ELOVL7 or ELOVL6 or ELOVL2
   Evidence: PMID 10970790

10. MAR02326, EC 1.1.1.330
   3-oxo-cis-15-tetracosaenoyl-CoA + H+ + NADPH → 3(S)-hydroxy-cis-15-tetracosaenoyl-CoA + NADP+  (cytosol)
   Genes: HSD17B12
   Evidence: PMID 10970790

11. MAR02328, EC 4.2.1.134
   3(S)-hydroxy-cis-15-tetracosaenoyl-CoA → H2O + trans,cis-2,15-tetracosadienoyl-CoA  (cytosol)
   Genes: HACD3 or HIGD2A or HACD1 or HACD4 or HACD2
   Evidence: PMID 10970790

12. MAR02330, EC 1.3.1.93
   H+ + NADPH + trans,cis-2,15-tetracosadienoyl-CoA → (15Z)-tetracosenoyl-CoA + NADP+  (cytosol)
   Genes: TECR or TECRL
   Evidence: PMID 10970790

13. MAR02332, EC 2.3.1.199
   (15Z)-tetracosenoyl-CoA + H+ + malonyl-CoA → 3-oxo-hexacosenoyl-CoA + CO2 + CoA  (cytosol)
   Genes: ELOVL5 or ELOVL1 or ELOVL4 or ELOVL3 or ELOVL7 or ELOVL6 or ELOVL2
   Evidence: PMID 10970790

14. MAR02334, EC 1.1.1.330
   3-oxo-hexacosenoyl-CoA + H+ + NADPH → 3(S)-hydroxy-hexacosenoyl-CoA + NADP+  (cytosol)
   Genes: HSD17B12
   Evidence: PMID 10970790

15. MAR02336, EC 4.2.1.134
   3(S)-hydroxy-hexacosenoyl-CoA → H2O + trans,cis-2,17-hexacosadienoyl-CoA  (cytosol)
   Genes: HACD3 or HIGD2A or HACD1 or HACD4 or HACD2
   Evidence: PMID 10970790

16. MAR02338, EC 1.3.1.93
   H+ + NADPH + trans,cis-2,17-hexacosadienoyl-CoA → hexacosenoyl-CoA + NADP+  (cytosol)
   Genes: TECR or TECRL
   Evidence: PMID 10970790

17. MAR02342, EC 2.3.1.199
   cis-vaccenoyl-CoA + H+ + malonyl-CoA → 3-oxo-13-cis-eicosenoyl-CoA + CO2 + CoA  (cytosol)
   Genes: ELOVL5 or ELOVL1 or ELOVL4 or ELOVL3 or ELOVL7 or ELOVL6 or ELOVL2
   Evidence: PMID 10970790

18. MAR02343, EC 1.1.1.330
   3-oxo-13-cis-eicosenoyl-CoA + H+ + NADPH → 3(S)-hydroxy-13-cis-eicosenoyl-CoA + NADP+  (cytosol)
   Genes: HSD17B12
   Evidence: PMID 10970790

19. MAR02344, EC 4.2.1.134
   3(S)-hydroxy-13-cis-eicosenoyl-CoA → H2O + trans,cis-2,13-eicosadienoyl-CoA  (cytosol)
   Genes: HACD3 or HIGD2A or HACD1 or HACD4 or HACD2
   Evidence: PMID 10970790

20. MAR02345, EC 1.3.1.93
   H+ + NADPH + trans,cis-2,13-eicosadienoyl-CoA → (13Z)-eicosenoyl-CoA + NADP+  (cytosol)
   Genes: TECR or TECRL
   Evidence: PMID 10970790

21. MAR02347, EC 2.3.1.199
   (7Z)-octadecenoyl-CoA + H+ + malonyl-CoA → 3-oxo-9-cis-eicosenoyl-CoA + CO2 + CoA  (cytosol)
   Genes: ELOVL5 or ELOVL1 or ELOVL4 or ELOVL3 or ELOVL7 or ELOVL6 or ELOVL2
   Evidence: PMID 10970790

22. MAR02348, EC 1.1.1.330
   3-oxo-9-cis-eicosenoyl-CoA + H+ + NADPH → 3(S)-hydroxy-9-cis-eicosenoyl-CoA + NADP+  (cytosol)
   Genes: HSD17B12
   Evidence: PMID 10970790

23. MAR02349, EC 4.2.1.134
   3(S)-hydroxy-9-cis-eicosenoyl-CoA → H2O + trans,cis-2,9-eicosadienoyl-CoA  (cytosol)
   Genes: HACD3 or HIGD2A or HACD1 or HACD4 or HACD2
   Evidence: PMID 10970790

24. MAR02350, EC 1.3.1.93
   H+ + NADPH + trans,cis-2,9-eicosadienoyl-CoA → 9-eicosenoyl-CoA + NADP+  (cytosol)
   Genes: TECR or TECRL
   Evidence: PMID 10970790

25. MAR02353, EC 2.3.1.199
   9-eicosenoyl-CoA + H+ + malonyl-CoA → 3-oxo-11cis-docosenoyl-CoA + CO2 + CoA  (cytosol)
   Genes: ELOVL5 or ELOVL1 or ELOVL4 or ELOVL3 or ELOVL7 or ELOVL6 or ELOVL2
   Evidence: PMID 10970790

26. MAR02354, EC 1.1.1.330
   3-oxo-11cis-docosenoyl-CoA + H+ + NADPH → 3(S)-hydroxy-11-cis-docosenoyl-CoA + NADP+  (cytosol)
   Genes: HSD17B12
   Evidence: PMID 10970790

27. MAR02355, EC 4.2.1.134
   3(S)-hydroxy-11-cis-docosenoyl-CoA → H2O + trans,cis-2,11-docosadienoyl-CoA  (cytosol)
   Genes: HACD3 or HIGD2A or HACD1 or HACD4 or HACD2
   Evidence: PMID 10970790

28. MAR02356, EC 1.3.1.93
   H+ + NADPH + trans,cis-2,11-docosadienoyl-CoA → (11Z)-docosenoyl-CoA + NADP+  (cytosol)
   Genes: TECR or TECRL
   Evidence: PMID 10970790

29. MAR02361, EC 2.3.1.199
   (6Z,9Z)-octadecadienoyl-CoA + H+ + malonyl-CoA → 3-oxo-eicosadienoyl-CoA + CO2 + CoA  (cytosol)
   Genes: ELOVL5 or ELOVL1 or ELOVL4 or ELOVL3 or ELOVL7 or ELOVL6 or ELOVL2
   Evidence: PMID 10970790

30. MAR02362, EC 1.1.1.330
   3-oxo-eicosadienoyl-CoA + H+ + NADPH → 3(S)-hydroxy-3-oxo-eicosadienoyl-CoA + NADP+  (cytosol)
   Genes: HSD17B12
   Evidence: PMID 10970790

31. MAR02363, EC 4.2.1.134
   3(S)-hydroxy-3-oxo-eicosadienoyl-CoA → H2O + trans,cis-2,8,11-eicosatrienoyl-CoA  (cytosol)
   Genes: HACD3 or HIGD2A or HACD1 or HACD4 or HACD2
   Evidence: PMID 10970790

32. MAR02364, EC 1.3.1.93
   H+ + NADPH + trans,cis-2,8,11-eicosatrienoyl-CoA → (8Z,11Z)-eicosadienoyl-CoA + NADP+  (cytosol)
   Genes: TECR or TECRL
   Evidence: PMID 10970790

Subsystem: Fatty acid biosynthesis (unsaturated)